ecModel of iML1515 (HanhanXioyoge/ECOMAP): Exchange and demand reactions
Organism: Escherichia coli str. K-12 substr. MG1655
668 reactions.

Boundary reactions, extracellular space, leaves the system: N-Acetyl-D-glucosamine; Cellobiose; Choline C5H14NO; Phosphate; H+; Adenine; 4-Aminobutanoate; Acetate; 2-Oxoglutarate; L-Alanine; L-Arginine; L-Aspartate; Cytidine; Deoxycytidine; Fumarate; L-Glutamate; Guanine; L-Methionine; L-Methionine Sulfoxide; L-Carnitine; Fe3+; D-Gluconate; L-Glutamine; Glycerol; D-Mannose; Manganese; D-Ribose; D-Sorbitol; Uracil; L-Valine; Xanthine; CO2 CO2; Hypoxanthine; L-Isoleucine; L-Lactate; L-Leucine; Nitrate; Ornithine; L-Proline; Pyruvate; Succinate; Thymidine C10H14N2O5; L-Tyrosine; Biotin; Putrescine; Spermidine; Thymine C5H6N2O2; Xanthosine; Fe2+; D-Glucose; Allantoin; Deoxyguanosine; L-Arabinose; D-Fructose; D-Galactose; D-Xylose; Deoxyuridine; Formate; Glycine; Hydrogen; L-Lysine; L-Serine; Thiamin; L-Tryptophan; Deoxyinosine; FMN C17H19N4O9P; Oxidized glutathione; Acetaldehyde; Melibiose C12H22O11; Sucrose C12H22O11; Trehalose; Zinc; Trimethylamine N-oxide; Meso-2,6-Diaminoheptanedioate; N-Acetylneuraminate; AMP C10H12N5O7P; Dihydroxyacetone; L-Fucose; D-Glyceraldehyde; L-Rhamnose; Tetradecanoate (n-C14:0); Glycolate C2H3O3; D-Glucose 6-phosphate; 2-Dehydro-3-deoxy-D-gluconate; D-Galactarate; L-Idonate; Indole; 3-hydroxycinnamic acid; N-Acetyl-D-mannosamine; D-Galacturonate; Butyrate (n-C4:0); Cob(I)alamin; Gamma-butyrobetaine; Trimethylamine; Maltotriose C18H32O16; Hexadecenoate (n-C16:1); NMN C11H14N2O8P; Urea CH4N2O; D-Fructose 6-phosphate; D-Lactate; Tetradecenoate (n-C14:1); Hydrogen sulfide; Reduced glutathione; D-Methionine; L-tartrate; Taurine C2H7NO3S; Maltopentaose; D-Glucuronate; S-Methyl-L-methionine; Magnesium; Acetoacetate; Adenosine; Inosine; Glycerol 3-phosphate; Lactose C12H22O11; Nicotinate; Octadecanoate (n-C18:0); Deoxyadenosine; D-Serine; D-Glucosamine 6-phosphate; 1,5-Diaminopentane; Octadecenoate (n-C18:1); Cyanate; D-Galactonate; Glycine betaine; Calcium; Sulfite; L-Ascorbate; Beta-Alanine; Agmatine; Myo-Inositol hexakisphosphate; Phosphonate; Hexanoate (n-C6:0); L-Lyxose; N-Acetylmuramate; Decanoate (n-C10:0); D-Allose; Octanoate (n-C8:0); L-Xylulose; GDP C10H12N5O11P2; GTP; D-Fructuronate; Methane; FAD; Fe(III)dicitrate; Fe(III)hydroxamate; Ferrichrome; Fe-enterobactin; Generic ferrioxamine-Fe-III; Cobinamide.
Boundary reactions, extracellular space, leaves the system: Aerobactin; Coprogen; Adenosylcobalamin; Propionate (n-C3:0); Nickel; Nitric oxide; Methanol; Copper; Protoheme; D-Malate; Co2+; Methanesulfonate; 2',3'-Cyclic AMP; 2',3'-Cyclic GMP; 2',3'-Cyclic UMP; 3 AMP C10H12N5O7P; Guanosine 3 phosphate C10H12N5O8P; 3 UMP C9H11N2O9P; (R)-Glycerate; (enterobacterial common antigen)x4 core oligosaccharide lipid A; Selenate; Mercury charged 2 Hg; Sulfoacetate; Butanesulfonate; Ethanesulfonate; Tyramine; IMP C10H11N4O8P; Cadmium; Fe(III)hydoxamate, unloaded; 2,3-diaminopropionate; Enterochelin; Ferrichrome minus Fe(III); Cys Gly C5H10N2O3S; N,N'-diacetylchitobiose; GMP C10H12N5O8P; Hydrogen peroxide; UMP C9H11N2O9P; Pyridoxamine; Ethanolamine; Fructoselysine; Phosphoethanolamine KDO(2)-lipid (A); Hepta-acylated core oligosaccharide lipid A (E. coli); H2O; D-Alanine; Hexadecanoate (n-C16:0); D-Glucarate; D-Mannitol; L-Asparagine; L-Malate; Nitrite; Ammonium; Dodecanoate (n-C12:0); Alpha-D-Ribose 5-phosphate; Glycerol 2-phosphate; Maltose C12H22O11; (R)-Pantothenate; Citrate; D-Glucosamine; Myo-Inositol; Molybdate; Sulfate; L-Phenylalanine; L-Threonine; Uridine; Hepta-acylated KDO(2)-lipid (A); CMP C9H12N3O8P; Maltohexaose; Cytosine; Ethanol; L-Histidine; Potassium; Sodium; Dimethyl sulfoxide; (S)-Propane-1,2-diol; Phenylpropanoate; N-Acetyl-D-glucosamine 1-phosphate; Galactitol; D-Glucuronate 1-phosphate; L-Threonine O-3-phosphate; Pyridoxine; L-Cysteine; Guanosine; Orotate C5H3N2O4; O2 O2; Beta D-Galactose; DUMP C9H11N2O8P; Superoxide anion; Alpha-D-Galactose 1-phosphate; DCMP C9H12N3O7P; 2',3'-Cyclic CMP; 3 CMP C9H12N3O8P; Shikimate; Silver; D-Cysteine; O-Acetyl-L-serine; Cu+; Aerobactin minus Fe3; Dopamine; L-Homoserine; L-alanine-D-glutamate-meso-2,6-diaminoheptanedioate-D-alanine; L-alanine-D-glutamate-meso-2,6-diaminoheptanedioate; N-Acetyl-D-glucosamine(anhydrous)N-Acetylmuramic acid; Formaldehyde; Sn-Glycero-3-phosphoethanolamine; Phenylacetaldehyde; N-Acetyl-D-galactosamine; Sulfur dioxide; Dimethyl sulfide; N-Acetyl-D-galactosamine 1-phosphate; Hydrogen cyanide; Phosphotyrosine; UDP-N-acetyl-D-glucosamine; UDP-N-acetyl-D-galactosamine; UDPglucose; UDPgalactose; UDP-D-glucuronate; 1,4-alpha-D-glucan; O-Phospho-L-serine; Arsenite; Thiocyanate; Ferric 2,3-dihydroxybenzoylserine; Ferroxamine minus Fe(3); Sn-Glycero-3-phosphocholine; Glycerophosphoglycerol; Sn-Glycero-3-phospho-1-inositol; Glycerophosphoserine; Phenethylamine; 3,4-Dihydroxyphenylacetaldehyde; Xanthosine 5'-phosphate; DAMP C10H12N5O6P; DIMP C10H12N4O7P; Isethionic acid; DGMP C10H12N5O7P; 4-Hydroxyphenylacetaldehyde; 2(alpha-D-Mannosyl)-D-glycerate; L-methionine-R-sulfoxide; Chloride; 3-(3-hydroxy-phenyl)propionate; D-Mannose 6-phosphate; Thiosulfate; Nitrous oxide; Maltotetraose; Lipoate; Pyridoxal; D-Glucose 1-phosphate; D-Alanyl-D-alanine; DTMP C10H13N2O8P; L-Prolinylglycine; (R)-Propane-1,2-diol; Urate C5H4N4O3.
Boundary reactions, extracellular space, leaves the system: Coprogen unloaded (no Fe(III)); D-tartrate; Tungstate; D-Carnitine; Psicoselysine; L-Galactonate; 5-Dehydro-D-gluconate; Propanal; Selenite; L-alanine-D-glutamate; L-alanine-L-glutamate; Tetracycline; Minocycline; Doxorubicin; Fusidic acid; Chloramphenicol; Novobiocin; Rifampin; Quinate; 3-Hydroxypropanoate; 5-Methylthio-D-ribose; Arbutin C12H16O7; D-Xylonate; (2R,4S)-2-methyl-2,3,3,4-tetrahydroxytetrahydrofuran; 2,3-Dihydroxypropane-1-sulfonate; Cesium ion; Methylphosphonic acid; Sulphoquinovose; 4-aminobenzoyl-glutamate; 1-O-methyl-Beta-D-glucuronate; 2 Deoxy D glucose C6H12O5.
Boundary reactions, extracellular space, enters the system: N-Acetyl-D-glucosamine; Cellobiose; Choline C5H14NO; Phosphate; H+; Adenine; 4-Aminobutanoate; Acetate; 2-Oxoglutarate; L-Alanine; L-Arginine; L-Aspartate; Cytidine; Deoxycytidine; Fumarate; L-Glutamate; Guanine; L-Methionine; L-Methionine Sulfoxide; L-Carnitine; Fe3+; D-Gluconate; L-Glutamine; Glycerol; D-Mannose; Manganese; D-Ribose; D-Sorbitol; Uracil; L-Valine; Xanthine; CO2 CO2; Hypoxanthine; L-Isoleucine; L-Lactate; L-Leucine; Nitrate; Ornithine; L-Proline; Pyruvate; Succinate; Thymidine C10H14N2O5; L-Tyrosine; Biotin; Putrescine; Spermidine; Thymine C5H6N2O2; Xanthosine; Fe2+; D-Glucose; Allantoin; Deoxyguanosine; L-Arabinose; D-Fructose; D-Galactose; D-Xylose; Deoxyuridine; Formate; Glycine; Hydrogen; L-Lysine; L-Serine; Thiamin; L-Tryptophan; Deoxyinosine; FMN C17H19N4O9P; Oxidized glutathione; Acetaldehyde; Melibiose C12H22O11; Sucrose C12H22O11; Trehalose; Zinc; Trimethylamine N-oxide; Meso-2,6-Diaminoheptanedioate; N-Acetylneuraminate; AMP C10H12N5O7P; Dihydroxyacetone; L-Fucose; D-Glyceraldehyde; L-Rhamnose; Tetradecanoate (n-C14:0); Glycolate C2H3O3; D-Glucose 6-phosphate; 2-Dehydro-3-deoxy-D-gluconate; D-Galactarate; L-Idonate; Indole; 3-hydroxycinnamic acid; N-Acetyl-D-mannosamine; D-Galacturonate; Butyrate (n-C4:0); Cob(I)alamin; Gamma-butyrobetaine; Trimethylamine; Maltotriose C18H32O16; Hexadecenoate (n-C16:1); NMN C11H14N2O8P; Urea CH4N2O; D-Fructose 6-phosphate; D-Lactate; Tetradecenoate (n-C14:1); Hydrogen sulfide; Reduced glutathione; D-Methionine; L-tartrate; Taurine C2H7NO3S; Maltopentaose; D-Glucuronate; S-Methyl-L-methionine; Magnesium; Acetoacetate; Adenosine; Inosine; Glycerol 3-phosphate; Lactose C12H22O11; Nicotinate; Octadecanoate (n-C18:0); Deoxyadenosine; D-Serine; D-Glucosamine 6-phosphate; 1,5-Diaminopentane; Octadecenoate (n-C18:1); Cyanate; D-Galactonate; Glycine betaine; Calcium; Sulfite; L-Ascorbate; Beta-Alanine; Agmatine; Myo-Inositol hexakisphosphate; Phosphonate; Hexanoate (n-C6:0); L-Lyxose; N-Acetylmuramate; Decanoate (n-C10:0); D-Allose; Octanoate (n-C8:0); L-Xylulose; GDP C10H12N5O11P2; GTP; D-Fructuronate; Methane; FAD; Fe(III)dicitrate; Fe(III)hydroxamate; Ferrichrome; Fe-enterobactin; Generic ferrioxamine-Fe-III; Cobinamide.
Boundary reactions, extracellular space, enters the system: Aerobactin; Coprogen; Adenosylcobalamin; Propionate (n-C3:0); Nickel; Nitric oxide; Methanol; Copper; Protoheme; D-Malate; Co2+; Methanesulfonate; 2',3'-Cyclic AMP; 2',3'-Cyclic GMP; 2',3'-Cyclic UMP; 3 AMP C10H12N5O7P; Guanosine 3 phosphate C10H12N5O8P; 3 UMP C9H11N2O9P; (R)-Glycerate; (enterobacterial common antigen)x4 core oligosaccharide lipid A; Selenate; Mercury charged 2 Hg; Sulfoacetate; Butanesulfonate; Ethanesulfonate; Tyramine; IMP C10H11N4O8P; Cadmium; Fe(III)hydoxamate, unloaded; 2,3-diaminopropionate; Enterochelin; Ferrichrome minus Fe(III); Cys Gly C5H10N2O3S; N,N'-diacetylchitobiose; GMP C10H12N5O8P; Hydrogen peroxide; UMP C9H11N2O9P; Pyridoxamine; Ethanolamine; Fructoselysine; Phosphoethanolamine KDO(2)-lipid (A); Hepta-acylated core oligosaccharide lipid A (E. coli); H2O; D-Alanine; Hexadecanoate (n-C16:0); D-Glucarate; D-Mannitol; L-Asparagine; L-Malate; Nitrite; Ammonium; Dodecanoate (n-C12:0); Alpha-D-Ribose 5-phosphate; Glycerol 2-phosphate; Maltose C12H22O11; (R)-Pantothenate; Citrate; D-Glucosamine; Myo-Inositol; Molybdate; Sulfate; L-Phenylalanine; L-Threonine; Uridine; Hepta-acylated KDO(2)-lipid (A); CMP C9H12N3O8P; Maltohexaose; Cytosine; Ethanol; L-Histidine; Potassium; Sodium; Dimethyl sulfoxide; (S)-Propane-1,2-diol; Phenylpropanoate; N-Acetyl-D-glucosamine 1-phosphate; Galactitol; D-Glucuronate 1-phosphate; L-Threonine O-3-phosphate; Pyridoxine; L-Cysteine; Guanosine; Orotate C5H3N2O4; O2 O2; Beta D-Galactose; DUMP C9H11N2O8P; Superoxide anion; Alpha-D-Galactose 1-phosphate; DCMP C9H12N3O7P; 2',3'-Cyclic CMP; 3 CMP C9H12N3O8P; Shikimate; Silver; D-Cysteine; O-Acetyl-L-serine; Cu+; Aerobactin minus Fe3; Dopamine; L-Homoserine; L-alanine-D-glutamate-meso-2,6-diaminoheptanedioate-D-alanine; L-alanine-D-glutamate-meso-2,6-diaminoheptanedioate; N-Acetyl-D-glucosamine(anhydrous)N-Acetylmuramic acid; Formaldehyde; Sn-Glycero-3-phosphoethanolamine; Phenylacetaldehyde; N-Acetyl-D-galactosamine; Sulfur dioxide; Dimethyl sulfide; N-Acetyl-D-galactosamine 1-phosphate; Hydrogen cyanide; Phosphotyrosine; UDP-N-acetyl-D-glucosamine; UDP-N-acetyl-D-galactosamine; UDPglucose; UDPgalactose; UDP-D-glucuronate; 1,4-alpha-D-glucan; O-Phospho-L-serine; Arsenite; Thiocyanate; Ferric 2,3-dihydroxybenzoylserine; Ferroxamine minus Fe(3); Sn-Glycero-3-phosphocholine; Glycerophosphoglycerol; Sn-Glycero-3-phospho-1-inositol; Glycerophosphoserine; Phenethylamine; 3,4-Dihydroxyphenylacetaldehyde; Xanthosine 5'-phosphate; DAMP C10H12N5O6P; DIMP C10H12N4O7P; Isethionic acid; DGMP C10H12N5O7P; 4-Hydroxyphenylacetaldehyde; 2(alpha-D-Mannosyl)-D-glycerate; L-methionine-R-sulfoxide; Chloride; 3-(3-hydroxy-phenyl)propionate; D-Mannose 6-phosphate; Thiosulfate; Nitrous oxide; Maltotetraose; Lipoate; Pyridoxal; D-Glucose 1-phosphate; D-Alanyl-D-alanine; DTMP C10H13N2O8P; L-Prolinylglycine; (R)-Propane-1,2-diol; Urate C5H4N4O3.
Boundary reactions, extracellular space, enters the system: Coprogen unloaded (no Fe(III)); D-tartrate; Tungstate; D-Carnitine; Psicoselysine; L-Galactonate; 5-Dehydro-D-gluconate; Propanal; Selenite; L-alanine-D-glutamate; L-alanine-L-glutamate; Tetracycline; Minocycline; Doxorubicin; Fusidic acid; Chloramphenicol; Novobiocin; Rifampin; Quinate; 3-Hydroxypropanoate; 5-Methylthio-D-ribose; Arbutin C12H16O7; D-Xylonate; (2R,4S)-2-methyl-2,3,3,4-tetrahydroxytetrahydrofuran; 2,3-Dihydroxypropane-1-sulfonate; Cesium ion; Methylphosphonic acid; Sulphoquinovose; 4-aminobenzoyl-glutamate; 1-O-methyl-Beta-D-glucuronate; 2 Deoxy D glucose C6H12O5.
Boundary reactions, cytosol, enters the system: S-Adenosyl-4-methylthio-2-oxobutanoate; Oxamate; 5'-deoxyribose; Aminoacetaldehyde; P-Cresol; (2R,4S)-2-methyl-2,3,3,4-tetrahydroxytetrahydrofuran.